A KEGG organism pathway
Organism: Porphyrobacter sp. HT-58-2 (Prokaryotes > Bacteria > Alphaproteobacteria > Porphyrobacter)
The steps and any description are KEGG's general ones. This genome's genes are matched to them by orthology.

[Reaction sequence 1]
Step 1: L-Glutamate => gamma-L-Glutamyl-L-cysteine. ATP + L-Glutamate + L-Cysteine <=> ADP + Orthophosphate + gamma-L-Glutamyl-L-cysteine (R00894, EC 6.3.2.2). Catalysed by glutamate---cysteine ligase: CHX26_08030.
Step 2: gamma-L-Glutamyl-L-cysteine => Glutathione. ATP + gamma-L-Glutamyl-L-cysteine + Glycine <=> ADP + Orthophosphate + Glutathione (R00497, EC 6.3.2.3). Catalysed by glutathione synthase: CHX26_10905.

[Further reactions]
- NADPH + Glutathione disulfide => NADP+ + Glutathione. 2 Glutathione + NADP+ <=> Glutathione disulfide + NADPH + H+ (R00115, EC 1.8.1.7). Catalysed by glutathione reductase (NADPH): CHX26_09890.
- Glutathione => Glutathione disulfide. Hydrogen peroxide + 2 Glutathione <=> Glutathione disulfide + 2 H2O (R00274, EC 1.11.1.9). Catalysed by glutathione peroxidase: CHX26_11695.
- Glutathione => Cys-Gly + L-Glutamate. Glutathione + H2O <=> Cys-Gly + L-Glutamate (R00494, EC 3.4.19.13). Catalysed by gamma-glutamyltranspeptidase / glutathione hydrolase: ggt (CHX26_03130).
- Cys-Gly => Glycine + L-Cysteine. Cys-Gly + H2O <=> L-Cysteine + Glycine (R00899, EC 3.4.11.1, 3.4.11.2). Catalysed by leucyl aminopeptidase: CHX26_13500; aminopeptidase N: CHX26_01025.
- Glutathione + L-Amino acid => (5-L-Glutamyl)-L-amino acid + Cys-Gly. Glutathione + L-Amino acid <=> Cys-Gly + (5-L-Glutamyl)-L-amino acid (R01262, EC 2.3.2.2). Catalysed by gamma-glutamyltranspeptidase / glutathione hydrolase: ggt.
- RX + Glutathione => R-S-Glutathione. RX + Glutathione <=> Halide + R-S-Glutathione (R03522, EC 2.5.1.18). Catalysed by glutathione S-transferase: CHX26_00070, CHX26_01060, CHX26_02230, CHX26_03685, CHX26_04030, CHX26_07775, CHX26_11980, CHX26_12805, CHX26_13355.
- R-S-Glutathione => R-S-Cysteinylglycine + L-Glutamate. R-S-Glutathione + H2O <=> R-S-Cysteinylglycine + L-Glutamate (R03916, EC 2.3.2.2). Catalysed by gamma-glutamyltranspeptidase / glutathione hydrolase: ggt.
- R-S-Cysteinylglycine => S-Substituted L-cysteine + Glycine. R-S-Cysteinylglycine + H2O <=> S-Substituted L-cysteine + Glycine (R04951, EC 3.4.11.1, 3.4.11.2). Catalysed by leucyl aminopeptidase: CHX26_13500; aminopeptidase N: CHX26_01025.
- Glutathione => Glutathione disulfide. 2 Glutathione + ROOH <=> Glutathione disulfide + H2O + ROH (R12578, EC 1.11.1.27). Catalysed by glutaredoxin/glutathione-dependent peroxiredoxin: CHX26_10025.
- NADP+ => NADPH. Isocitrate + NADP+ <=> 2-Oxoglutarate + CO2 + NADPH + H+ (R00267, EC 1.1.1.42). Catalysed by isocitrate dehydrogenase: CHX26_12300.
- NADP+ => NADPH. beta-D-Glucose 6-phosphate + NADP+ <=> D-Glucono-1,5-lactone 6-phosphate + NADPH + H+ (R02736, EC 1.1.1.363, 1.1.1.49). Catalysed by glucose-6-phosphate 1-dehydrogenase: zwf (CHX26_06570).
- L-Ornithine => Putrescine. L-Ornithine <=> Putrescine + CO2 (R00670, EC 4.1.1.17). Catalysed by ornithine decarboxylase: CHX26_09760.

This pathway is Glutathione metabolism - Porphyrobacter sp. HT-58-2.
KEGG pathway phz00480
Class: Metabolism > Metabolism of other amino acids

[Modules complete in this genome]
- Glutathione biosynthesis, glutamate => glutathione (M00118)
